Inositol phosphate metabolism in Shewanella baltica (strain OS195)
Subsystem of Path2Models BMID000000140856, a genome-scale metabolic model of Shewanella baltica (strain OS195). It holds 9 reactions and 10 genes.
The model assigns no subsystems; reactions are grouped by the KEGG pathway of their KEGG reaction, so a group may be only a fragment of its pathway. Arrows are two-way because the pipeline did not curate directions.

1. D-glyceraldehyde-3-phosphate aldose-ketose-isomerase, EC 5.3.1.1
   glycerone phosphate ⇌ D-glyceraldehyde 3-phosphate  (intracellular)
   Genes: Sbal195_3421 or MetaCyc_GH6B_3536_MONOMER

2. myo-Inositol-hexakisphosphate 3-phosphohydrolase, EC 3.1.3.62, 3.1.3.8
   H2O + 1D-myo-inositol hexakisphosphate ⇌ 1D-myo-inositol 1,2,4,5,6-pentakisphosphate(10-) + phosphate  (intracellular)
   Genes: Sbal195_2351 or MetaCyc_GH6B_2419_MONOMER

3. 1D-myo-Inositol 4-phosphate phosphohydrolase, EC 3.1.3.25
   H2O + 1D-myo-inositol 4-phosphate(2-) ⇌ myo-inositol + phosphate  (intracellular)
   Genes: Sbal195_2506 or MetaCyc_GH6B_2574_MONOMER

4. 1D-myo-Inositol 3-phosphate phosphohydrolase, EC 3.1.3.25
   H2O + 1D-myo-inositol 3-phosphate(2-) ⇌ myo-inositol + phosphate  (intracellular)
   Genes: Sbal195_2506 or MetaCyc_GH6B_2574_MONOMER

5. 1D-myo-Inositol 1-phosphate phosphohydrolase, EC 3.1.3.25
   H2O + 1D-myo-inositol 1-phosphate(2-) ⇌ myo-inositol + phosphate  (intracellular)
   Genes: Sbal195_2506

6. 1D-myo-inositol-3-phosphate lyase (isomerizing), EC 5.5.1.4
   beta-D-glucose 6-phosphate(2-) ⇌ 1D-myo-inositol 3-phosphate(2-)  (intracellular)

7. myo-inositol-hexakisphosphate 4-phosphohydrolase, EC 3.1.3.26, 3.1.3.62
   H2O + 1D-myo-inositol hexakisphosphate ⇌ 1D-myo-inositol 1,2,3,5,6-pentakisphosphate(10-) + phosphate  (intracellular)
   Genes: MetaCyc_GH6B_2419_MONOMER

8. 3-Oxopropanoate:NAD+ oxidoreductase (decarboxylating, CoA-acetylating), EC 1.2.1.-, 1.2.1.18, 1.2.1.27
   CoA + 3-oxopropanoate + NAD(+) ⇌ NADH(2-) + CO(2) + acetyl-CoA(4-)  (intracellular)
   Genes: Sbal195_1185 or Sbal195_1526 or MetaCyc_GH6B_1220_MONOMER or MetaCyc_GH6B_1566_MONOMER

9. 3-Oxopropanoate:NADP+ oxidoreductase (decarboxylating, CoA-acetylating), EC 1.2.1.-, 1.2.1.18
   CO(2) + acetyl-CoA(4-) + NADPH ⇌ CoA + 3-oxopropanoate + NADP(+)  (intracellular)
   Genes: Sbal195_1185 or Sbal195_1526

Genes: Sbal195_3421, MetaCyc_GH6B_3536_MONOMER, Sbal195_1185, Sbal195_1526, MetaCyc_GH6B_1220_MONOMER, MetaCyc_GH6B_1566_MONOMER, Sbal195_2506, MetaCyc_GH6B_2574_MONOMER, Sbal195_2351, MetaCyc_GH6B_2419_MONOMER